Arginine and proline metabolism in Homo sapiens
Subsystem of blankName (QuantitativeBiology/ai-hackathon-humangem), a genome-scale metabolic model of Homo sapiens. It holds 99 reactions and 58 genes.

1. Carbamoyl-phosphate:L-ornithine carbamoyltransferase, EC 2.1.3.3
   citrulline + H+ + Pi <-> carbamoyl-phosphate + ornithine  (mitochondria)
   Genes: OTC
   Evidence: PMID 12788037, 893420

2. L-Ornithine:2-oxo-acid aminotransferase, EC 2.6.1.13
   AKG + ornithine <-> glutamate + L-glutamate 5-semialdehyde  (mitochondria)
   Genes: OAT
   Evidence: PMID 11465067, 3816496, 6819292

3. L-glutamate gamma-semialdehyde:NAD+ oxidoreductase, EC 1.5.1.12
   glutamate + 2 H+ + NADH <-> H2O + L-glutamate 5-semialdehyde + NAD+  (mitochondria)
   Genes: ALDH4A1
   Evidence: PMID 1286669, 2211729

4. MAR03820, EC 1.5.1.12
   1-pyrroline-5-carboxylate + H+ + H2O <-> L-glutamate 5-semialdehyde  (mitochondria)
   Genes: ALDH4A1
   Evidence: PMID 1286669, 2211729, 8621661

5. ATP:L-glutamate 5-phosphotransferase, EC 2.7.2.11
   ATP + glutamate -> ADP + glutamyl-5-phosphate  (mitochondria)
   Genes: ALDH18A1
   Evidence: PMID 10736367, 8761662

6. L-glutamate-5-semialdehyde:NADP+ 5-oxidoreductase (phosphorylating), EC 1.2.1.41
   glutamyl-5-phosphate + H+ + NADPH -> L-glutamate 5-semialdehyde + NADP+ + Pi  (mitochondria)
   Genes: ALDH18A1
   Evidence: PMID 10736367, 8761662

7. acetyl-CoA:L-glutamate N-acetyltransferase
   acetyl-CoA + glutamate -> CoA + H+ + N-acetyl-L-glutamate  (mitochondria)
   Genes: NAGS

8. L-Arginine amidinohydrolase, EC 3.5.3.1
   arginine + H2O -> ornithine + urea  (cytosol)
   Genes: ARG1
   Evidence: PMID 12055339, 3583682, 743206, 9144563

9. L-ornithine carboxy-lyase (putrescine-forming), EC 4.1.1.17
   H+ + ornithine -> CO2 + putrescine  (cytosol)
   Genes: ODC1
   Evidence: PMID 10623504, 15670771, 6853503, 8608396

10. S-adenosylmethioninamine:putrescine 3-aminopropyltransferase, EC 2.5.1.16
   putrescine + S-adenosylmethioninamine -> 5-methylthioadenosine + H+ + spermidine  (cytosol)
   Genes: SRM
   Evidence: PMID 2730590, 3109311

11. S-methyl-5'-thioadenosine:phosphate S-methyl-5-thio-alpha-D-ribosyl-transferase, EC 2.4.2.28
   5-methylthioadenosine + Pi -> adenine + methylthioribose-1p  (cytosol)
   Genes: MTAP
   Evidence: PMID 1903946, 415762, 5378381, 7732755

12. S-adenosylmethioninamine:spermidine 3-aminopropyltransferase, EC 2.5.1.16, 2.5.1.22
   S-adenosylmethioninamine + spermidine -> 5-methylthioadenosine + H+ + spermine  (cytosol)
   Genes: SMS or SRM
   Evidence: PMID 2730590, 3109311

13. MAR06929, EC 2.3.1.57
   CoA + H+ + N1-acetylspermine <-> acetyl-CoA + spermine  (cytosol)
   Genes: SAT1 or SAT2
   Evidence: PMID 10978316

14. MAR06938, EC 2.3.1.57
   CoA + H+ + N1-acetylspermidine <-> acetyl-CoA + spermidine  (cytosol)
   Genes: SAT1 or SAT2
   Evidence: PMID 10978316

15. MAR06940
   CoA + H+ + N8-acetylspermidine <-> acetyl-CoA + spermidine  (cytosol)

16. MAR06956
   CoA + H+ + N1,N12-diacetylspermine <-> acetyl-CoA + N1-acetylspermine  (cytosol)

17. MAR06960
   CoA + H+ + N1,N8-diacetylspermidine <-> acetyl-CoA + N1-acetylspermidine  (cytosol)

18. acetyl-CoA:putrescine N-acetyltransferase, EC 2.3.1.57
   acetyl-CoA + putrescine -> CoA + H+ + N-acetylputrescine  (cytosol)
   Genes: SAT1 or SAT2

19. N-Acetylputrescine:oxygen oxidoreductase(deaminating)(flavin-containing), EC 1.4.3.4
   H2O + N-acetylputrescine + O2 -> H+ + H2O2 + N4-acetylaminobutanal + NH3  (cytosol)
   Genes: AOC1 or MAOB or AOC3 or AOC2 or MAOA

20. N4-Acetylaminobutanal:NAD+ oxidoreductase, EC 1.2.1.3
   H2O + N4-acetylaminobutanal + NAD+ -> 4-acetamidobutanoate + 2 H+ + NADH  (cytosol)
   Genes: ALDH3A2 or ALDH2 or ALDH1B1 or ALDH9A1 or ALDH7A1

21. N1-acetylspermidine:oxygen oxidoreductase (3-acetamidopropanal-forming), EC 1.5.3.13, 1.5.3.16
   H2O + N1-acetylspermidine + O2 -> acetamidopropanal + H2O2 + putrescine  (cytosol)
   Genes: SMOX or PAOX
   Evidence: PMID 11454677, 9359869, 11454677, 9359869, 9359869, 11454677, 11454677, 9359869, 9359869, 11454677, 11454677, 9359869, 11454677, 9359869, 11454677, 9359869, 9359869, 11454677, 11454677, 9359869

22. Putrescine:oxygen oxidoreductase (deaminating), EC 1.4.3.22
   H2O + O2 + putrescine -> 4-aminobutanal + H+ + H2O2 + NH3  (cytosol)
   Genes: AOC1 or AOC2

23. N1-acetylspermine:oxygen oxidoreductase (3-acetamidopropanal-forming), EC 1.5.3.13, 1.5.3.16
   H2O + N1-acetylspermine + O2 -> acetamidopropanal + H2O2 + spermidine  (cytosol)
   Genes: SMOX or PAOX
   Evidence: PMID 11454677, 9359869, 9359869, 11454677, 11454677, 9359869, 11454677, 9359869, 11454677, 9359869, 11454677, 9359869, 9359869, 11454677, 11454677, 9359869, 9359869, 11454677, 11454677, 9359869

24. MAR06941, EC 1.4.3.6, 1.4.3.21, 1.4.3.22
   H2O + O2 + spermidine -> H+ + H2O2 + NH3 + spermidine monoaldehyde 1  (cytosol)
   Genes: AOC1 or AOC3 or AOC2
   Evidence: PMID 10047787, 7040832

25. MAR06947, EC 1.4.3.6, 1.4.3.21, 1.4.3.22
   H2O + O2 + spermidine monoaldehyde 1 -> H+ + H2O2 + NH3 + spermidine dialdehyde  (cytosol)
   Genes: AOC1 or AOC3 or AOC2
   Evidence: PMID 7040832, 10047787

26. MAR06953, EC 1.2.1.-
   H2O + NAD+ + spermidine monoaldehyde 1 -> 2 H+ + NADH + putreanine  (cytosol)
   Genes: FAR2 or ALDH8A1 or FAR1
   Evidence: PMID 7040832, 10047787

27. MAR06944, EC 1.4.3.6, 1.4.3.21, 1.4.3.22
   H2O + O2 + spermidine -> H+ + H2O2 + NH3 + spermidine monoaldehyde 2  (cytosol)
   Genes: AOC1 or AOC3 or AOC2
   Evidence: PMID 7040832, 10047787

28. MAR06950, EC 1.4.3.6, 1.4.3.21, 1.4.3.22
   H2O + O2 + spermidine monoaldehyde 2 -> H+ + H2O2 + NH3 + spermidine dialdehyde  (cytosol)
   Genes: AOC1 or AOC3 or AOC2
   Evidence: PMID 10047787, 7040832

29. MAR06954, EC 1.2.1.-
   H2O + NAD+ + spermidine monoaldehyde 2 -> 2 H+ + isoputreanine + NADH  (cytosol)
   Genes: FAR2 or ALDH8A1 or FAR1
   Evidence: PMID 7040832, 10047787

30. spermidine:NAD+ oxidoreductase, EC 2.5.1.46
   dehydrospermidine + H+ + NADH <-> NAD+ + spermidine  (cytosol)
   Genes: DHPS
   Evidence: PMID 9188485, 9188485, 9188485, 9188485

31. MAR06967, EC 2.5.1.46
   1,3-diaminopropane + deoxyhypusine <-> lysine + spermidine  (cytosol)
   Genes: DHPS
   Evidence: PMID 9188485, 9188485, 9188485, 9188485

32. MAR06931, EC 1.4.3.6, 1.4.3.21, 1.4.3.22
   H2O + O2 + spermine -> H+ + H2O2 + NH3 + spermine monoaldehyde  (cytosol)
   Genes: AOC1 or AOC3 or AOC2
   Evidence: PMID 7040832, 10047787

33. MAR06934, EC 1.4.3.6, 1.4.3.21, 1.4.3.22
   H2O + O2 + spermine monoaldehyde -> H+ + H2O2 + NH3 + spermine dialdehyde  (cytosol)
   Genes: AOC1 or AOC3 or AOC2
   Evidence: PMID 10047787, 7040832

34. MAR06973, EC 1.2.1.-
   2 H+ + NADH + spermic acid 1 <-> H2O + NAD+ + spermine monoaldehyde  (cytosol)
   Genes: FAR2 or ALDH8A1 or FAR1
   Evidence: PMID 10047787, 7040832

35. N2-Acetyl-L-ornithine amidohydrolase, EC 3.5.1.14
   H2O + N-acetylornithine <-> acetate + ornithine  (cytosol)
   Genes: ACY1

36. L-Arginine iminohydrolase, EC 3.5.3.6
   arginine + H2O -> citrulline + H+ + NH3  (cytosol)

37. carbonate hydro-lyase (carbon-dioxide-forming), EC 4.2.1.1
   CO2 + H2O <-> H+ + HCO3-  (mitochondria)
   Genes: CA5B or CA5A

38. S-adenosyl-L-methionine carboxy-lyase [S-adenosyl 3-(methylsulfanyl)propylamine-forming], EC 4.1.1.50
   H+ + SAM -> CO2 + S-adenosylmethioninamine  (cytosol)
   Genes: AMD1
   Evidence: PMID 1764068

39. L-arginine,NADPH:oxygen oxidoreductase (N-(omega)-hydroxyarginine-forming), EC 1.14.13.39
   arginine + H+ + NADPH + O2 <-> H2O + N-(omega)-hydroxyarginine + NADP+  (cytosol)
   Genes: NOS2 or NOS1 or NOS3
   Evidence: PMID 11125020, 7515853

40. N-(omega)-Hydroxyarginine,NADPH:oxygen oxidoreductase (nitric-oxide-forming), EC 1.14.13.39
   2 N-(omega)-hydroxyarginine + NADPH + 2 O2 -> 2 citrulline + H+ + 2 H2O + NADP+ + 2 NO  (cytosol)
   Genes: NOS2 or NOS1 or NOS3

41. L-arginine carboxy-lyase (agmatine-forming), EC 4.1.1.19
   arginine + H+ -> agmatine + CO2  (mitochondria)
   Genes: AZIN2
   Evidence: PMID 10800966, 14738999

42. Agmatine amidinohydrolase, EC 3.5.3.11
   agmatine + H2O -> putrescine + urea  (mitochondria)
   Genes: AGMAT
   Evidence: PMID 11804860, 14648699

43. L-ornithine carboxy-lyase (putrescine-forming), EC 4.1.1.17
   H+ + ornithine -> CO2 + putrescine  (extracellular)
   Genes: ODC1
   Evidence: PMID 10623504, 15670771, 6853503, 8608396

44. Putrescine:oxygen oxidoreductase (deaminating), EC 1.4.3.10, 1.4.3.6
   H2O + O2 + putrescine -> 4-aminobutanal + H+ + H2O2 + NH3  (extracellular)
   Genes: AOC1 or AOC3 or AOC2
   Evidence: PMID 12072962, 15795708, 17006978, 6403048

45. S-Adenosyl-L-methionine:guanidinoacetate N-methyltransferase, EC 2.1.1.2
   creatine + H+ + SAH <-> guanidinoacetate + SAM  (cytosol)
   Genes: GAMT
   Evidence: PMID 11165387, 12969151, 13192118, 15465786, 8547310

46. MAR06932, EC 1.4.3.6, 1.4.3.21, 1.4.3.22
   H2O + O2 + spermine -> H+ + H2O2 + NH3 + spermine monoaldehyde  (extracellular)
   Genes: AOC1 or AOC3 or AOC2
   Evidence: PMID 7040832, 10047787

47. MAR06935, EC 1.4.3.6, 1.4.3.21, 1.4.3.22
   H2O + O2 + spermine monoaldehyde -> H+ + H2O2 + NH3 + spermine dialdehyde  (extracellular)
   Genes: AOC1 or AOC3 or AOC2
   Evidence: PMID 10047787, 7040832

48. MAR06942, EC 1.4.3.6, 1.4.3.21, 1.4.3.22
   H2O + O2 + spermidine -> H+ + H2O2 + NH3 + spermidine monoaldehyde 1  (extracellular)
   Genes: AOC1 or AOC3 or AOC2
   Evidence: PMID 10047787, 7040832

49. MAR06948, EC 1.4.3.6, 1.4.3.21, 1.4.3.22
   H2O + O2 + spermidine monoaldehyde 1 -> H+ + H2O2 + NH3 + spermidine dialdehyde  (extracellular)
   Genes: AOC1 or AOC3 or AOC2
   Evidence: PMID 7040832, 10047787

50. MAR06945, EC 1.4.3.6, 1.4.3.21, 1.4.3.22
   H2O + O2 + spermidine -> H+ + H2O2 + NH3 + spermidine monoaldehyde 2  (extracellular)
   Genes: AOC1 or AOC3 or AOC2
   Evidence: PMID 7040832, 10047787

51. MAR06951, EC 1.4.3.6, 1.4.3.21, 1.4.3.22
   H2O + O2 + spermidine monoaldehyde 2 -> H+ + H2O2 + NH3 + spermidine dialdehyde  (extracellular)
   Genes: AOC1 or AOC3 or AOC2
   Evidence: PMID 10047787, 7040832

52. MAR06955, EC 2.6.1.82
   1-pyrroline + H2O <-> 4-aminobutanal  (mitochondria)
   Evidence: PMID 7040832, 10047787

53. 4-Aminobutyraldehyde:NAD+ oxidoreductase, EC 1.2.1.3
   4-aminobutanal + H2O + NADP+ -> 4-aminobutyrate + 2 H+ + NADPH  (mitochondria)
   Genes: ALDH3A2 or ALDH2 or ALDH1B1 or ALDH9A1 or ALDH7A1
   Evidence: PMID 10467734, 11790142, 4817964, 8155713, 8645224, 8786138

54. MAR06957
   CoA + H+ + N1,N12-diacetylspermine <-> acetyl-CoA + N1-acetylspermine  (peroxisome)

55. MAR06930, EC 2.3.1.57
   CoA + H+ + N1-acetylspermine <-> acetyl-CoA + spermine  (peroxisome)
   Genes: SAT1 or SAT2
   Evidence: PMID 10978316

56. MAR06939, EC 2.3.1.57
   CoA + H+ + N1-acetylspermidine <-> acetyl-CoA + spermidine  (peroxisome)
   Genes: SAT1 or SAT2
   Evidence: PMID 10978316

57. MAR06943, EC 1.4.3.6, 1.4.3.21, 1.4.3.22
   FAD + H2O + spermidine -> FADH2 + H+ + NH3 + spermidine monoaldehyde 1  (peroxisome)
   Genes: AOC1 or AOC3 or AOC2
   Evidence: PMID 10047787, 7040832

58. MAR06949, EC 1.4.3.6, 1.4.3.21, 1.4.3.22
   FAD + H2O + spermidine monoaldehyde 1 -> FADH2 + H+ + NH3 + spermidine dialdehyde  (peroxisome)
   Genes: AOC1 or AOC3 or AOC2
   Evidence: PMID 7040832, 10047787

59. MAR06946, EC 1.4.3.6, 1.4.3.21, 1.4.3.22
   FAD + H2O + spermidine -> FADH2 + H+ + NH3 + spermidine monoaldehyde 2  (peroxisome)
   Genes: AOC1 or AOC3 or AOC2
   Evidence: PMID 7040832, 10047787

60. MAR06952, EC 1.4.3.6, 1.4.3.21, 1.4.3.22
   FAD + H2O + spermidine monoaldehyde 2 -> FADH2 + H+ + NH3 + spermidine dialdehyde  (peroxisome)
   Genes: AOC1 or AOC3 or AOC2
   Evidence: PMID 10047787, 7040832

61. MAR06933, EC 1.4.3.6, 1.4.3.21, 1.4.3.22
   FAD + H2O + spermine -> FADH2 + H+ + NH3 + spermine monoaldehyde  (peroxisome)
   Genes: AOC1 or AOC3 or AOC2
   Evidence: PMID 7040832, 10047787

62. MAR06936, EC 1.4.3.6, 1.4.3.21, 1.4.3.22
   FAD + H2O + spermine monoaldehyde -> FADH2 + H+ + NH3 + spermine dialdehyde  (peroxisome)
   Genes: AOC1 or AOC3 or AOC2
   Evidence: PMID 10047787, 7040832

63. N1-acetylspermine:oxygen oxidoreductase (3-acetamidopropanal-forming), EC 1.5.3.13, 1.5.3.16
   FAD + H2O + N1-acetylspermine -> acetamidopropanal + FADH2 + spermidine  (peroxisome)
   Genes: SMOX or PAOX
   Evidence: PMID 11454677, 9359869, 9359869, 11454677, 11454677, 9359869, 11454677, 9359869, 11454677, 9359869, 11454677, 9359869, 9359869, 11454677, 11454677, 9359869, 9359869, 11454677, 11454677, 9359869

64. MAR06963, EC 1.5.3.13, 1.5.3.16
   H2O + N1,N12-diacetylspermine + O2 -> acetamidopropanal + H2O2 + N1-acetylspermidine  (cytosol)
   Genes: SMOX or PAOX
   Evidence: PMID 11454677, 9359869, 9359869, 9359869, 11454677, 9359869, 11454677, 11454677, 9359869, 9359869, 11454677, 9359869, 11454677, 11454677, 9359869, 11454677, 9359869, 11454677, 9359869, 11454677

65. MAR06964, EC 1.5.3.13, 1.5.3.16
   FAD + H2O + N1,N12-diacetylspermine -> acetamidopropanal + FADH2 + N1-acetylspermidine  (peroxisome)
   Genes: SMOX or PAOX
   Evidence: PMID 11454677, 9359869, 9359869, 9359869, 11454677, 9359869, 11454677, 11454677, 9359869, 9359869, 11454677, 9359869, 11454677, 11454677, 9359869, 11454677, 9359869, 11454677, 9359869, 11454677

66. N1-acetylspermidine:oxygen oxidoreductase (3-acetamidopropanal-forming), EC 1.5.3.13, 1.5.3.16
   FAD + H2O + N1-acetylspermidine -> acetamidopropanal + FADH2 + putrescine  (peroxisome)
   Genes: SMOX or PAOX
   Evidence: PMID 11454677, 9359869, 11454677, 9359869, 9359869, 11454677, 11454677, 9359869, 9359869, 11454677, 11454677, 9359869, 11454677, 9359869, 11454677, 9359869, 9359869, 11454677, 11454677, 9359869

67. MAR06966, EC 2.5.1.46
   1,3-diaminopropane + 1-pyrroline <-> dehydrospermidine  (cytosol)
   Genes: DHPS
   Evidence: PMID 9188485, 9188485, 9188485, 9188485

68. L-Arginine amidinohydrolase, EC 3.5.3.1
   arginine + H2O -> ornithine + urea  (mitochondria)
   Genes: ARG2

69. MAR08427, EC 2.7.3.2
   ADP + creatine-phosphate + H+ <-> ATP + creatine  (mitochondria)
   Genes: CKM or CKMT2 or CKB or CKMT1A or CKMT1B

70. MAR08431
   creatine-phosphate -> creatinine + Pi  (cytosol)

71. MAR08432, EC 1.5.8.3
   FAD + sarcosine + THF -> 5,10-methylene-THF + FADH2 + glycine  (mitochondria)
   Genes: SARDH

72. D-Proline:oxygen oxidoreductase, EC 1.4.3.3
   D-proline + O2 -> 1-pyrroline-2-carboxylate + H+ + H2O2  (cytosol)
   Genes: DAO

73. 2, 3-Diketo-5-Methylthio-1-Phosphopentane Degradation Reaction
   2,3-diketo-5-methylthiopentyl-1-phosphate + H2O + O2 -> 4-methylthio-2-oxobutanoic acid + formate + 2 H+ + Pi  (cytosol)
   Evidence: PMID 2543672

74. MAR08607
   4-methylthio-2-oxobutanoic acid + glutamine + 2 H+ -> glutamate + methionine  (cytosol)

75. D-Proline Oxidase, Perixosomal, EC 1.4.3.3
   FAD + D-proline -> FADH2 + H+ + 1-pyrroline-2-carboxylate  (peroxisome)
   Genes: DAO
   Evidence: PMID 16141519

76. N4-Acetylaminobutanal:NAD+ Oxidoreductase, Mitochondrial, EC 1.5.1.12
   H2O + NAD+ + N4-acetylaminobutanal -> 2 H+ + NADH + 4-acetamidobutanoate  (mitochondria)
   Genes: ALDH2 or ALDH1B1 or ALDH4A1

77. L-Proline, 2-Oxoglutarate:Oxygen Oxidoreductase (4-Hydroxylating), Endoplasmatic Reticulum, EC 1.14.11.2
   O2 + AKG + proline -> CO2 + succinate + trans-4-hydroxy-L-proline  (endoplasmic reticulum)
   Genes: (P4HA1 and P4HB) or (P4HA2 and P4HB)
   Evidence: PMID 12714038, 2543975, 3034602

78. L-Arginine, NADPH:Oxygen Oxidoreductase (Nitric-Oxide-Forming), EC 1.14.13.39
   arginine + 2 NADPH + 2 O2 -> citrulline + 2 H2O + 2 NADP+ + NO  (cytosol)
   Genes: NOS2 or NOS1 or NOS3
   Evidence: PMID 11125020, 7515853

79. L-Erythro-4-Hydroxyglutamate:2-Oxoglutarate Aminotransferase, EC 2.6.1.1
   AKG + L-erythro-4-hydroxyglutamate -> glutamate + 4-hydroxy-2-oxoglutarate  (cytosol)
   Genes: GOT1
   Evidence: PMID 13948827

80. MAR03819, EC 1.5.1.12
   1-pyrroline-5-carboxylate + H+ + H2O <-> L-glutamate 5-semialdehyde  (cytosol)
   Genes: ALDH4A1

81. L-Proline:NADP+ 5-oxidoreductase, EC 1.5.1.2
   1-pyrroline-5-carboxylate + 2 H+ + NADPH -> NADP+ + proline  (cytosol)
   Genes: PYCR3 or PYCR2
   Evidence: PMID 12514185, 2722838, 3768405, 6250440

82. L-Proline,2-oxoglutarate:oxygen oxidoreductase (4-hydroxylating), EC 1.14.11.2
   AKG + O2 + proline -> CO2 + succinate + trans-4-hydroxy-L-proline  (cytosol)
   Genes: P4HA2 or P4HA1 or P4HA3

83. trans-4-Hydroxy-L-proline:NAD+ 5-oxidoreductase, EC 1.5.1.2
   NAD+ + trans-4-hydroxy-L-proline -> 2 H+ + L-1-pyrroline-3-hydroxy-5-carboxylate + NADH  (cytosol)
   Genes: PYCR3 or PYCR2 or PYCR1
   Evidence: PMID 12514185, 3768405, 6250440, 675382

84. trans-4-Hydroxy-L-proline:NADP+ 5-oxidoreductase, EC 1.5.1.2
   NADP+ + trans-4-hydroxy-L-proline -> 2 H+ + L-1-pyrroline-3-hydroxy-5-carboxylate + NADPH  (cytosol)
   Genes: PYCR3 or PYCR2 or PYCR1
   Evidence: PMID 12514185, 3768405, 6250440, 675382

85. L-proline:(acceptor) oxidoreductase, EC 1.5.99.8
   FAD + proline -> 1-pyrroline-5-carboxylate + FADH2 + H+  (cytosol)
   Genes: PRODH2

86. L-Proline:NAD+ 5-oxidoreductase, EC 1.5.1.2
   1-pyrroline-5-carboxylate + 2 H+ + NADH -> NAD+ + proline  (cytosol)
   Genes: PYCR3 or PYCR2
   Evidence: PMID 12376638, 12514185, 16730026, 3768405, 6250440, 9003320

87. L-Proline:NAD+ 5-oxidoreductase, EC 1.5.1.2
   1-pyrroline-5-carboxylate + 2 H+ + NADH -> NAD+ + proline  (mitochondria)
   Genes: PYCR2 or PYCR1

88. L-Proline,2-oxoglutarate:oxygen oxidoreductase (4-hydroxylating), EC 1.14.11.2
   AKG + O2 + proline -> CO2 + succinate + trans-4-hydroxy-L-proline  (mitochondria)
   Genes: P4HA2 or P4HA1 or P4HA3

89. trans-4-Hydroxy-L-proline:NAD+ 5-oxidoreductase, EC 1.5.1.2
   NAD+ + trans-4-hydroxy-L-proline -> 2 H+ + L-1-pyrroline-3-hydroxy-5-carboxylate + NADH  (mitochondria)
   Genes: PYCR3 or PYCR2 or PYCR1
   Evidence: PMID 12514185, 3768405, 6250440, 675382

90. L-1-pyrroline-3-hydroxy-5-carboxylate:NAD+ oxidoreductase, EC 1.5.1.12
   2 H2O + L-1-pyrroline-3-hydroxy-5-carboxylate + NAD+ -> H+ + L-erythro-4-hydroxyglutamate + NADH  (mitochondria)
   Genes: ALDH4A1
   Evidence: PMID 1286669, 15535970, 2211729

91. L-erythro-4-hydroxyglutamate:2-oxoglutarate aminotransferase, EC 2.6.1.1, 2.6.1.23
   AKG + L-erythro-4-hydroxyglutamate -> 4-hydroxy-2-oxoglutarate + glutamate  (mitochondria)
   Genes: GOT1 or GOT2

92. 4-hydroxy-2-oxoglutarate glyoxylate-lyase (pyruvate-forming), EC 4.1.3.16
   4-hydroxy-2-oxoglutarate -> glyoxalate + pyruvate  (mitochondria)
   Genes: HOGA1

93. L-erythro-4-Hydroxyglutamate:NAD+ oxidoreductase, EC 1.5.1.12
   2 H+ + L-erythro-4-hydroxyglutamate + NADH <-> H2O + L-4-hydroxyglutamate semialdehyde + NAD+  (mitochondria)
   Genes: ALDH4A1

94. MAR08096, EC 1.5.1.12
   H+ + H2O + L-1-pyrroline-3-hydroxy-5-carboxylate <-> L-4-hydroxyglutamate semialdehyde  (mitochondria)
   Genes: ALDH4A1

95. D-aspartate:2-oxoglutarate aminotransferase, EC 2.6.1.21
   L-erythro-4-hydroxyglutamate + OAA -> 4-hydroxy-2-oxoglutarate + aspartate  (mitochondria)
   Genes: GOT2

96. L-1-pyrroline-3-hydroxy-5-carboxylate:NADP+ oxidoreductase, EC 1.5.1.12
   2 H2O + L-1-pyrroline-3-hydroxy-5-carboxylate + NADP+ -> H+ + L-erythro-4-hydroxyglutamate + NADPH  (mitochondria)
   Genes: ALDH4A1
   Evidence: PMID 1286669, 2211729

97. trans-4-Hydroxy-L-proline:NADP+ 5-oxidoreductase, EC 1.5.1.2
   NADP+ + trans-4-hydroxy-L-proline -> 2 H+ + L-1-pyrroline-3-hydroxy-5-carboxylate + NADPH  (mitochondria)
   Genes: PYCR3 or PYCR2 or PYCR1
   Evidence: PMID 12514185, 3768405, 6250440, 675382

98. L-proline:(acceptor) oxidoreductase, EC 1.5.99.8
   FAD + proline -> 1-pyrroline-5-carboxylate + FADH2 + H+  (mitochondria)
   Genes: PRODH or PRODH2
   Evidence: PMID 18506409

99. L-Proline:NADP+ 5-oxidoreductase, EC 1.5.1.2
   1-pyrroline-5-carboxylate + 2 H+ + NADPH -> NADP+ + proline  (mitochondria)
   Genes: PYCR2 or PYCR1

Genes: ALDH4A1, OAT, OTC, ARG1, PYCR3, PYCR2, PYCR1, ALDH18A1, CA5B, CA5A, NOS2, NOS1, NOS3, AMD1, SRM, SMS, AZIN2, ODC1, AOC1, AOC3, AOC2, AGMAT, GAMT, ALDH3A2, ALDH2, ALDH1B1, ALDH9A1, ALDH7A1, P4HA2, P4HA1, P4HA3, GOT1, GOT2, HOGA1, MTAP, SAT1, SAT2, FAR2, ALDH8A1, FAR1, SMOX, PAOX, DHPS, NAGS, ACY1, ARG2, CKM, CKMT2, CKB, CKMT1A, CKMT1B, SARDH, MAOB, MAOA, DAO, PRODH2, PRODH, P4HB